iECB_1328 (pascalaldo/bigg_models_data): Glyoxylate Metabolism
Organism: an organism or community that the file does not name
4 reactions and 4 genes.
The model file names no subsystems; reactions are grouped by the subsystem or pathway that their identifiers have in BiGG, VMH, KEGG or MetaCyc, so a group may be only a fragment of its pathway.

- 2 Glyoxylate + H+ → 2-Hydroxy-3-oxopropanoate + CO2 in the cytosol. glyoxalate carboligase (EC 4.1.1.47), encoded by ECB_00457.
- ATP + (R)-Glycerate → 3-Phospho-D-glycerate + ADP + H+ in the cytosol. glycerate kinase (EC 2.7.1.31), encoded by ECB_00464.
- Glyoxylate + H+ + NADH → Glycolate + NAD+ in the cytosol. Glycolate dehydrogenase (NAD) (EC 1.1.1.26, 1.1.1.29, 1.1.1.79), encoded by ECB_03403 or ECB_01030.
- Glyoxylate + H+ + NADPH → Glycolate + NADP+ in the cytosol. Glycolate dehydrogenase (NADP) (EC 1.1.1.79), encoded by ECB_01030 or ECB_03403.

Genes: ECB_00457, ECB_00464, ECB_03403, ECB_01030